One subsystem of AGORA 1.03 Streptococcus intermedius JTH08, a genome-scale metabolic model of Streptococcus intermedius JTH08: 9 reactions and 2 genes.

reaction | equation | compartment | EC | gene rule | PMID
Isoleucine Transaminase | 2-Oxoglutarate + L-isoleucine <-> 3-methyl-2-oxopentanoate + L-glutamate(1-) | cytosol | 2.6.1.42 | 591365.3.peg.917 | -
2-oxoisovalerate dehydrogenase (acylating; 3-methyl-2-oxopentanoate) | 3-methyl-2-oxopentanoate + Coenzyme A + Nicotinamide adenine dinucleotide -> 2-methylbutanoyl-CoA(4-) + carbon dioxide + Nicotinamide adenine dinucleotide - reduced | cytosol | 1.2.1, 1.2.1.25 | unknown gene | -
Leucine Transaminase | 2-Oxoglutarate + L-leucine <-> 4-methyl-2-oxopentanoate + L-glutamate(1-) | cytosol | 2.6.1.42, 2.6.1.6, 2.6.1.67 | 591365.3.peg.917 | -
2-oxoisovalerate dehydrogenase (acylating; 4-methyl-2-oxopentaoate) | 4-methyl-2-oxopentanoate + Coenzyme A + Nicotinamide adenine dinucleotide <-> carbon dioxide + Isovaleryl-CoA + Nicotinamide adenine dinucleotide - reduced | cytosol | 1.2.1, 1.2.1.25 | unknown gene | -
Valine Transaminase | 2-Oxoglutarate + L-valine <-> 3-methyl-2-oxobutanoate + L-glutamate(1-) | cytosol | 2.6.1.42, 2.6.1.6 | 591365.3.peg.917 | -
2-oxoisovalerate dehydrogenase (acylating; 3-methyl-2-oxobutanoate) | 3-methyl-2-oxobutanoate + Coenzyme A + Nicotinamide adenine dinucleotide -> carbon dioxide + isobutyryl-CoA(4-) + Nicotinamide adenine dinucleotide - reduced | cytosol | 1.2.1.25 | - | -
(S)-2-Aceto-2-hydroxybutanoate pyruvate-lyase (carboxylating) | 2-Oxobutanoate + Hydroxy ethyl Thiamin diphosphate <-> (S)-2-Aceto-2-hydroxybutanoate + Thiamine diphosphate | cytosol | - | 591365.3.peg.1258 | -
pyruvatethiamin diphosphate acetaldehydetransferase | proton + pyruvate + Thiamine diphosphate -> carbon dioxide + Hydroxy ethyl Thiamin diphosphate | cytosol | - | 591365.3.peg.1258 | -
2-Acetolactate pyruvate-lyase (carboxylating) | (S)-2-Acetolactate + Thiamine diphosphate <-> Hydroxy ethyl Thiamin diphosphate + pyruvate | cytosol | 2.2.1.6 | 591365.3.peg.1258 | -

Genes: 591365.3.peg.1258, 591365.3.peg.917

Subsystem: Valine, leucine, and isoleucine metabolism